A KEGG organism pathway
Organism: Bacteroides fragilis NCTC 9343 (Prokaryotes > Bacteria > Bacteroidota > Bacteroides) (part 1 of 2)
The steps and any description are KEGG's general ones. This genome's genes are matched to them by orthology.

Reaction sequence 1:
(1) Pyruvate <=> (S)-2-Acetolactate. (S)-2-Acetolactate + CO2 <=> 2 Pyruvate (R00226, EC 2.2.1.6). Catalysed by acetolactate synthase I/II/III large subunit: ilvB (BF9343_3457); acetolactate synthase I/III small subunit: BF9343_3456.
(2) (S)-2-Acetolactate <=> 3-Hydroxy-3-methyl-2-oxobutanoic acid (R05071, EC 1.1.1.86). Catalysed by ketol-acid reductoisomerase: BF9343_3453.
(3) 3-Hydroxy-3-methyl-2-oxobutanoic acid <=> (R)-2,3-Dihydroxy-3-methylbutanoate. (R)-2,3-Dihydroxy-3-methylbutanoate + NADP+ <=> 3-Hydroxy-3-methyl-2-oxobutanoic acid + NADPH + H+ (R04440, EC 1.1.1.86). Catalysed by ketol-acid reductoisomerase: BF9343_3453.
Alternative to steps 2-3: (S)-2-Acetolactate => (R)-2,3-Dihydroxy-3-methylbutanoate. (R)-2,3-Dihydroxy-3-methylbutanoate + NADP+ <=> (S)-2-Acetolactate + NADPH + H+ (R04439, EC 1.1.1.86). Catalysed by ketol-acid reductoisomerase: BF9343_3453.
(4) (R)-2,3-Dihydroxy-3-methylbutanoate <=> 3-Methyl-2-oxobutanoic acid. (R)-2,3-Dihydroxy-3-methylbutanoate <=> 3-Methyl-2-oxobutanoic acid + H2O (R04441, EC 4.2.1.9). Catalysed by dihydroxy-acid dehydratase: ilvD (BF9343_3458).
(5) 3-Methyl-2-oxobutanoic acid <=> L-Valine. L-Valine + 2-Oxoglutarate <=> 3-Methyl-2-oxobutanoic acid + L-Glutamate (R01214, EC 2.6.1.42). Catalysed by branched-chain amino acid aminotransferase: BF9343_3671.
(6) New starting compound: 2-Oxobutanoate <=> (S)-2-Aceto-2-hydroxybutanoate. Pyruvate + 2-Oxobutanoate <=> (S)-2-Aceto-2-hydroxybutanoate + CO2 (R08648, EC 2.2.1.6). Catalysed by acetolactate synthase I/II/III large subunit: ilvB; acetolactate synthase I/III small subunit: BF9343_3456.
(7) (S)-2-Aceto-2-hydroxybutanoate <=> (R)-3-Hydroxy-3-methyl-2-oxopentanoate (R05069, EC 1.1.1.86). Catalysed by ketol-acid reductoisomerase: BF9343_3453.
(8) (R)-3-Hydroxy-3-methyl-2-oxopentanoate <=> (R)-2,3-Dihydroxy-3-methylpentanoate. (R)-2,3-Dihydroxy-3-methylpentanoate + NADP+ <=> (R)-3-Hydroxy-3-methyl-2-oxopentanoate + NADPH + H+ (R05068, EC 1.1.1.86). Catalysed by ketol-acid reductoisomerase: BF9343_3453.
(9) (R)-2,3-Dihydroxy-3-methylpentanoate <=> (S)-3-Methyl-2-oxopentanoic acid. (R)-2,3-Dihydroxy-3-methylpentanoate <=> (S)-3-Methyl-2-oxopentanoic acid + H2O (R05070, EC 4.2.1.9). Catalysed by dihydroxy-acid dehydratase: ilvD.
(10) (S)-3-Methyl-2-oxopentanoic acid <=> L-Isoleucine. L-Isoleucine + 2-Oxoglutarate <=> (S)-3-Methyl-2-oxopentanoic acid + L-Glutamate (R02199, EC 2.6.1.42). Catalysed by branched-chain amino acid aminotransferase: BF9343_3671.

Reaction sequence 2:
(1) 5-Phospho-alpha-D-ribose 1-diphosphate <=> 1-(5-Phospho-D-ribosyl)-ATP. 1-(5-Phospho-D-ribosyl)-ATP + Diphosphate <=> ATP + 5-Phospho-alpha-D-ribose 1-diphosphate (R01071, EC 2.4.2.17). Catalysed by ATP phosphoribosyltransferase: hisG (BF9343_2944).
(2) 1-(5-Phospho-D-ribosyl)-ATP <=> Phosphoribosyl-AMP. 1-(5-Phospho-D-ribosyl)-ATP + H2O <=> Phosphoribosyl-AMP + Diphosphate (R04035, EC 3.6.1.31). Catalysed by phosphoribosyl-AMP cyclohydrolase / phosphoribosyl-ATP pyrophosphohydrolase: hisI (BF9343_2801).
(3) Phosphoribosyl-AMP <=> 5-(5-Phospho-D-ribosylaminoformimino)-1-(5-phosphoribosyl)-imidazole-4-carboxamide. Phosphoribosyl-AMP + H2O <=> 5-(5-Phospho-D-ribosylaminoformimino)-1-(5-phosphoribosyl)-imidazole-4-carboxamide (R04037, EC 3.5.4.19). Catalysed by phosphoribosyl-AMP cyclohydrolase / phosphoribosyl-ATP pyrophosphohydrolase: hisI.
(4) 5-(5-Phospho-D-ribosylaminoformimino)-1-(5-phosphoribosyl)-imidazole-4-carboxamide <=> N-(5'-Phospho-D-1'-ribulosylformimino)-5-amino-1-(5''-phospho-D-ribosyl)-4-imidazolecarboxamide (R04640, EC 5.3.1.16). Catalysed by phosphoribosylformimino-5-aminoimidazole carboxamide ribotide isomerase: hisA (BF9343_2803).
(5) N-(5'-Phospho-D-1'-ribulosylformimino)-5-amino-1-(5''-phospho-D-ribosyl)-4-imidazolecarboxamide <=> D-erythro-1-(Imidazol-4-yl)glycerol 3-phosphate. N-(5'-Phospho-D-1'-ribulosylformimino)-5-amino-1-(5''-phospho-D-ribosyl)-4-imidazolecarboxamide + L-Glutamine <=> D-erythro-1-(Imidazol-4-yl)glycerol 3-phosphate + 1-(5'-Phosphoribosyl)-5-amino-4-imidazolecarboxamide + L-Glutamate (R04558, EC 4.3.2.10). Catalysed by imidazole glycerol-phosphate synthase subunit HisF: hisF (BF9343_2802); imidazole glycerol-phosphate synthase subunit HisH: hisH (BF9343_2804).
(6) D-erythro-1-(Imidazol-4-yl)glycerol 3-phosphate <=> 3-(Imidazol-4-yl)-2-oxopropyl phosphate. D-erythro-1-(Imidazol-4-yl)glycerol 3-phosphate <=> 3-(Imidazol-4-yl)-2-oxopropyl phosphate + H2O (R03457, EC 4.2.1.19). Catalysed by imidazoleglycerol-phosphate dehydratase / histidinol-phosphatase: hisB (BF9343_2941).
(7) 3-(Imidazol-4-yl)-2-oxopropyl phosphate <=> L-Histidinol phosphate. L-Histidinol phosphate + 2-Oxoglutarate <=> 3-(Imidazol-4-yl)-2-oxopropyl phosphate + L-Glutamate (R03243, EC 2.6.1.9). Catalysed by histidinol-phosphate aminotransferase: BF9343_2942.
(8) L-Histidinol phosphate <=> L-Histidinol. L-Histidinol phosphate + H2O <=> L-Histidinol + Orthophosphate (R03013, EC 3.1.3.15). Catalysed by imidazoleglycerol-phosphate dehydratase / histidinol-phosphatase: hisB; histidinol-phosphatase (PHP family): BF9343_0841, BF9343_1517.
(9) L-Histidinol <=> L-Histidinal. L-Histidinol + NAD+ <=> L-Histidinal + NADH + H+ (R03012, EC 1.1.1.23). Catalysed by histidinol dehydrogenase: hisD (BF9343_2943).
(10) L-Histidinal <=> L-Histidine. L-Histidinal + H2O + NAD+ <=> L-Histidine + NADH + H+ (R01163, EC 1.1.1.23). Catalysed by histidinol dehydrogenase: hisD.

Reaction sequence 3:
(1) L-Aspartate <=> 4-Phospho-L-aspartate. ATP + L-Aspartate <=> ADP + 4-Phospho-L-aspartate (R00480, EC 2.7.2.4). Catalysed by aspartate kinase: BF9343_0502, BF9343_2799; bifunctional aspartokinase / homoserine dehydrogenase 1: thrA (BF9343_0533).
(2) 4-Phospho-L-aspartate <=> L-Aspartate 4-semialdehyde. L-Aspartate 4-semialdehyde + Orthophosphate + NADP+ <=> 4-Phospho-L-aspartate + NADPH + H+ (R02291, EC 1.2.1.11). Catalysed by aspartate-semialdehyde dehydrogenase: asd (BF9343_0373).
(3) L-Aspartate 4-semialdehyde <=> (2S,4S)-4-Hydroxy-2,3,4,5-tetrahydrodipicolinate. L-Aspartate 4-semialdehyde + Pyruvate <=> (2S,4S)-4-Hydroxy-2,3,4,5-tetrahydrodipicolinate + H2O (R10147, EC 4.3.3.7). Catalysed by 4-hydroxy-tetrahydrodipicolinate synthase: dapA2 (BF9343_2405), dapA1 (BF9343_3759).
(4) (2S,4S)-4-Hydroxy-2,3,4,5-tetrahydrodipicolinate <=> 2,3,4,5-Tetrahydrodipicolinate. 2,3,4,5-Tetrahydrodipicolinate + NAD+ + H2O <=> (2S,4S)-4-Hydroxy-2,3,4,5-tetrahydrodipicolinate + NADH + H+ (R04198, EC 1.17.1.8). Catalysed by 4-hydroxy-tetrahydrodipicolinate reductase: BF9343_0146. Alternatively: 2,3,4,5-Tetrahydrodipicolinate + NADP+ + H2O <=> (2S,4S)-4-Hydroxy-2,3,4,5-tetrahydrodipicolinate + NADPH + H+ (R04199, EC 1.17.1.8). Catalysed by 4-hydroxy-tetrahydrodipicolinate reductase: BF9343_0146.
(5) 2,3,4,5-Tetrahydrodipicolinate <=> LL-2,6-Diaminoheptanedioate. LL-2,6-Diaminoheptanedioate + 2-Oxoglutarate <=> 2,3,4,5-Tetrahydrodipicolinate + L-Glutamate + H2O (R07613, EC 2.6.1.83). Catalysed by LL-diaminopimelate aminotransferase: BF9343_2584, BF9343_3615.
(6) LL-2,6-Diaminoheptanedioate <=> meso-2,6-Diaminoheptanedioate (R02735, EC 5.1.1.7). Catalysed by diaminopimelate epimerase: dapF (BF9343_2583).
(7) meso-2,6-Diaminoheptanedioate <=> L-Lysine. meso-2,6-Diaminoheptanedioate <=> L-Lysine + CO2 (R00451, EC 4.1.1.20). Catalysed by diaminopimelate decarboxylase: BF9343_2798.

Reaction sequence 4:
(1) Chorismate <=> Anthranilate. Chorismate + Ammonia <=> Anthranilate + Pyruvate + H2O (R00985, EC 4.1.3.27). Catalysed by anthranilate synthase component I: trpE (BF9343_2590); anthranilate synthase component II: trpG (BF9343_2591). Alternatively: Chorismate + L-Glutamine <=> Anthranilate + Pyruvate + L-Glutamate (R00986, EC 4.1.3.27). Catalysed by anthranilate synthase component I: trpE; anthranilate synthase component II: trpG.
(2) Anthranilate <=> N-(5-Phospho-D-ribosyl)anthranilate. N-(5-Phospho-D-ribosyl)anthranilate + Diphosphate <=> Anthranilate + 5-Phospho-alpha-D-ribose 1-diphosphate (R01073, EC 2.4.2.18). Catalysed by anthranilate phosphoribosyltransferase: trpD (BF9343_2592).
(3) N-(5-Phospho-D-ribosyl)anthranilate <=> 1-(2-Carboxyphenylamino)-1-deoxy-D-ribulose 5-phosphate (R03509, EC 5.3.1.24). Catalysed by phosphoribosylanthranilate isomerase: trpF (BF9343_2594).
(4) 1-(2-Carboxyphenylamino)-1-deoxy-D-ribulose 5-phosphate <=> Indoleglycerol phosphate. 1-(2-Carboxyphenylamino)-1-deoxy-D-ribulose 5-phosphate <=> Indoleglycerol phosphate + CO2 + H2O (R03508, EC 4.1.1.48). Catalysed by indole-3-glycerol phosphate synthase: trpC (BF9343_2593).
(5) Indoleglycerol phosphate <=> L-Tryptophan. L-Serine + Indoleglycerol phosphate <=> L-Tryptophan + D-Glyceraldehyde 3-phosphate + H2O (R02722, EC 4.2.1.20). Catalysed by tryptophan synthase alpha chain: trpA (BF9343_2595); tryptophan synthase beta chain: trpB (BF9343_2589); tryptophan synthase beta chain: trpB (BF9343_1133).

Reaction sequence 5:
(1) L-Valine <=> 3-Methyl-2-oxobutanoic acid. Reaction R01214 (BF9343_3671), as in step 5 of reaction sequence 1.
(2) 3-Methyl-2-oxobutanoic acid <=> 2-Dehydropantoate. 5,10-Methylenetetrahydrofolate + 3-Methyl-2-oxobutanoic acid + H2O <=> Tetrahydrofolate + 2-Dehydropantoate (R01226, EC 2.1.2.11). Catalysed by 3-methyl-2-oxobutanoate hydroxymethyltransferase: panB (BF9343_2133).
(3) 2-Dehydropantoate <=> (R)-Pantoate. (R)-Pantoate + NADP+ <=> 2-Dehydropantoate + NADPH + H+ (R02472, EC 1.1.1.169). Catalysed by 2-dehydropantoate 2-reductase: BF9343_4251.
(4) New starting compound: L-Aspartate <=> beta-Alanine. L-Aspartate <=> beta-Alanine + CO2 (R00489, EC 4.1.1.11, 4.1.1.15). Catalysed by aspartate 1-decarboxylase: panD (BF9343_0886); glutamate decarboxylase: gadB (BF9343_0382).
(5) (R)-Pantoate + beta-Alanine <=> Pantothenate. ATP + (R)-Pantoate + beta-Alanine <=> AMP + Diphosphate + Pantothenate (R02473, EC 6.3.2.1). Catalysed by pantoate--beta-alanine ligase: panC (BF9343_0885).

Reaction sequence 6:
(1) 3-Methyl-2-oxobutanoic acid + Acetyl-CoA <=> alpha-Isopropylmalate. alpha-Isopropylmalate + CoA <=> Acetyl-CoA + 3-Methyl-2-oxobutanoic acid + H2O (R01213, EC 2.3.3.13). Catalysed by 2-isopropylmalate synthase: leuA (BF9343_3182).
(2) alpha-Isopropylmalate <=> (2R,3S)-3-Isopropylmalate. alpha-Isopropylmalate <=> 2-Isopropylmaleate + H2O (R03968, EC 4.2.1.33). Catalysed by 3-isopropylmalate/(R)-2-methylmalate dehydratase large subunit: leuC (BF9343_3181); 3-isopropylmalate/(R)-2-methylmalate dehydratase small subunit: leuD (BF9343_3180). Then: (2R,3S)-3-Isopropylmalate <=> 2-Isopropylmaleate + H2O (R04001, EC 4.2.1.33). Catalysed by 3-isopropylmalate/(R)-2-methylmalate dehydratase large subunit: leuC; 3-isopropylmalate/(R)-2-methylmalate dehydratase small subunit: leuD.
(3) (2R,3S)-3-Isopropylmalate => 4-Methyl-2-oxopentanoate. (2R,3S)-3-Isopropylmalate + NAD+ <=> (2S)-2-Isopropyl-3-oxosuccinate + NADH + H+ (R04426, EC 1.1.1.85). Catalysed by 3-isopropylmalate dehydrogenase: leuB (BF9343_3178). Then: 4-Methyl-2-oxopentanoate + CO2 <=> (2S)-2-Isopropyl-3-oxosuccinate (R01652). Non-enzymatic.

Reaction sequence 7:
(1) D-Glucose 1-phosphate <=> dTDP-glucose. dTTP + D-Glucose 1-phosphate <=> Diphosphate + dTDP-glucose (R02328, EC 2.7.7.24). Catalysed by glucose-1-phosphate thymidylyltransferase: rmlA2 (BF9343_0968), rmlA1 (BF9343_1475), rffH1 (BF9343_3363), rffH2 (BF9343_3412).
(2) dTDP-glucose <=> dTDP-4-oxo-6-deoxy-D-glucose. dTDP-glucose <=> dTDP-4-oxo-6-deoxy-D-glucose + H2O (R06513, EC 4.2.1.46). Catalysed by dTDP-glucose 4,6-dehydratase: rffG (BF9343_3411).
(3) dTDP-4-oxo-6-deoxy-D-glucose <=> dTDP-4-dehydro-beta-L-rhamnose (R06514, EC 5.1.3.13). Catalysed by dTDP-4-dehydrorhamnose 3,5-epimerase: rmlC1 (BF9343_0969), rmlC2 (BF9343_1476), rfbC2 (BF9343_2302), rfbC1 (BF9343_3362).
(4) dTDP-4-dehydro-beta-L-rhamnose <=> dTDP-L-rhamnose. dTDP-L-rhamnose + NADP+ <=> dTDP-4-dehydro-beta-L-rhamnose + NADPH + H+ (R02777, EC 1.1.1.133). Catalysed by dTDP-4-dehydrorhamnose reductase: rmlD (BF9343_1232), wcgU (BF9343_1828), BF9343_2162.

Reaction sequence 8:
(1) L-Serine <=> O-Acetyl-L-serine. L-Serine + Acetyl-CoA <=> O-Acetyl-L-serine + CoA (R00586, EC 2.3.1.30). Catalysed by serine O-acetyltransferase: BF9343_0098, BF9343_2711, BF9343_2716.
(2) O-Acetyl-L-serine + Hydrogen sulfide <=> L-Cysteine. O-Acetyl-L-serine + Hydrogen sulfide <=> L-Cysteine + Acetate (R00897, EC 2.5.1.47). Catalysed by cysteine synthase: BF9343_3165, cysK (BF9343_4247).

Reaction sequence 9 (genes listed for only part of it):
(1) GTP <=> 2,5-Diamino-6-(5-phospho-D-ribosylamino)pyrimidin-4(3H)-one. GTP + 4 H2O <=> Formate + 2,5-Diamino-6-(5-phospho-D-ribosylamino)pyrimidin-4(3H)-one + 2 Orthophosphate (R00425, EC 3.5.4.25). Catalysed by 3,4-dihydroxy 2-butanone 4-phosphate synthase / GTP cyclohydrolase II: ribA (BF9343_0520).
(2) 2,5-Diamino-6-(5-phospho-D-ribosylamino)pyrimidin-4(3H)-one <=> 5-Amino-6-(5'-phosphoribosylamino)uracil. 2,5-Diamino-6-(5-phospho-D-ribosylamino)pyrimidin-4(3H)-one + H2O <=> 5-Amino-6-(5'-phosphoribosylamino)uracil + Ammonia (R03459, EC 3.5.4.26). Catalysed by diaminohydroxyphosphoribosylaminopyrimidine deaminase / 5-amino-6-(5-phosphoribosylamino)uracil reductase: BF9343_0434.
(3) 5-Amino-6-(5'-phosphoribosylamino)uracil <=> 5-Amino-6-(5'-phospho-D-ribitylamino)uracil. 5-Amino-6-(5'-phospho-D-ribitylamino)uracil + NADP+ <=> 5-Amino-6-(5'-phosphoribosylamino)uracil + NADPH + H+ (R03458, EC 1.1.1.193). Catalysed by diaminohydroxyphosphoribosylaminopyrimidine deaminase / 5-amino-6-(5-phosphoribosylamino)uracil reductase: BF9343_0434.
(4) 5-Amino-6-(5'-phospho-D-ribitylamino)uracil <=> 5-Amino-6-(1-D-ribitylamino)uracil. Reaction R07280. No gene is listed for this step.
(5) New starting compound: D-Ribulose 5-phosphate <=> L-3,4-Dihydroxybutan-2-one 4-phosphate. D-Ribulose 5-phosphate <=> L-3,4-Dihydroxybutan-2-one 4-phosphate + Formate (R07281, EC 4.1.99.12). Catalysed by 3,4-dihydroxy 2-butanone 4-phosphate synthase / GTP cyclohydrolase II: ribA.
(6) 5-Amino-6-(1-D-ribitylamino)uracil + L-3,4-Dihydroxybutan-2-one 4-phosphate <=> 6,7-Dimethyl-8-(D-ribityl)lumazine. 5-Amino-6-(1-D-ribitylamino)uracil + L-3,4-Dihydroxybutan-2-one 4-phosphate <=> 6,7-Dimethyl-8-(D-ribityl)lumazine + 2 H2O + Orthophosphate (R04457, EC 2.5.1.78). Catalysed by 6,7-dimethyl-8-ribityllumazine synthase: ribH (BF9343_0837).
(7) 6,7-Dimethyl-8-(D-ribityl)lumazine <=> Riboflavin. 2 6,7-Dimethyl-8-(D-ribityl)lumazine <=> Riboflavin + 5-Amino-6-(1-D-ribitylamino)uracil (R00066, EC 2.5.1.9). Catalysed by riboflavin synthase: ribE (BF9343_2681).
(8) Riboflavin <=> FMN. ATP + Riboflavin <=> ADP + FMN (R00549, EC 2.7.1.26). Catalysed by riboflavin kinase / FMN adenylyltransferase: ribF (BF9343_4040).
(9) FMN <=> FAD. ATP + FMN <=> Diphosphate + FAD (R00161, EC 2.7.7.2). Catalysed by riboflavin kinase / FMN adenylyltransferase: ribF.

Reaction sequence 10 (genes listed for only part of it):
(1) D-Glyceraldehyde 3-phosphate + Pyruvate <=> 1-Deoxy-D-xylulose 5-phosphate. Pyruvate + D-Glyceraldehyde 3-phosphate <=> 1-Deoxy-D-xylulose 5-phosphate + CO2 (R05636, EC 2.2.1.7). Catalysed by 1-deoxy-D-xylulose-5-phosphate synthase: dxs (BF9343_0761), BF9343_4007.
(2) 1-Deoxy-D-xylulose 5-phosphate <=> 2-C-Methyl-D-erythritol 4-phosphate. 2-C-Methyl-D-erythritol 4-phosphate + NADP+ <=> 1-Deoxy-D-xylulose 5-phosphate + NADPH + H+ (R05688, EC 1.1.1.267). Catalysed by 1-deoxy-D-xylulose-5-phosphate reductoisomerase: BF9343_3400.
(3) 2-C-Methyl-D-erythritol 4-phosphate <=> 4-(Cytidine 5'-diphospho)-2-C-methyl-D-erythritol. 2-C-Methyl-D-erythritol 4-phosphate + CTP <=> 4-(Cytidine 5'-diphospho)-2-C-methyl-D-erythritol + Diphosphate (R05633, EC 2.7.7.60). Catalysed by 2-C-methyl-D-erythritol 4-phosphate cytidylyltransferase: BF9343_3634.
(4) 4-(Cytidine 5'-diphospho)-2-C-methyl-D-erythritol <=> 2-Phospho-4-(cytidine 5'-diphospho)-2-C-methyl-D-erythritol. 4-(Cytidine 5'-diphospho)-2-C-methyl-D-erythritol + ATP <=> 2-Phospho-4-(cytidine 5'-diphospho)-2-C-methyl-D-erythritol + ADP (R05634, EC 2.7.1.148). Catalysed by 4-diphosphocytidyl-2-C-methyl-D-erythritol kinase: BF9343_2529.
(5) 2-Phospho-4-(cytidine 5'-diphospho)-2-C-methyl-D-erythritol <=> 2-C-Methyl-D-erythritol 2,4-cyclodiphosphate. 2-Phospho-4-(cytidine 5'-diphospho)-2-C-methyl-D-erythritol <=> 2-C-Methyl-D-erythritol 2,4-cyclodiphosphate + CMP (R05637, EC 4.6.1.12). Catalysed by 2-C-methyl-D-erythritol 2,4-cyclodiphosphate synthase: ispF (BF9343_3679).
(6) 2-C-Methyl-D-erythritol 2,4-cyclodiphosphate <=> 1-Hydroxy-2-methyl-2-butenyl 4-diphosphate. 2-C-Methyl-D-erythritol 2,4-cyclodiphosphate + 2 Reduced ferredoxin <=> 1-Hydroxy-2-methyl-2-butenyl 4-diphosphate + H2O + 2 Oxidized ferredoxin (R08689, EC 1.17.7.1). Catalysed by (E)-4-hydroxy-3-methylbut-2-enyl-diphosphate synthase: BF9343_4056. Alternatively: 1-Hydroxy-2-methyl-2-butenyl 4-diphosphate + H2O + Oxidized flavodoxin <=> 2-C-Methyl-D-erythritol 2,4-cyclodiphosphate + Reduced flavodoxin (R10859, EC 1.17.7.3). Catalysed by (E)-4-hydroxy-3-methylbut-2-enyl-diphosphate synthase: BF9343_4056.
(7) 1-Hydroxy-2-methyl-2-butenyl 4-diphosphate <=> Isopentenyl diphosphate. 1-Hydroxy-2-methyl-2-butenyl 4-diphosphate + 2 Reduced ferredoxin + 2 H+ <=> Isopentenyl diphosphate + 2 Oxidized ferredoxin + H2O (R05884, EC 1.17.7.4). Catalysed by 4-hydroxy-3-methylbut-2-en-1-yl diphosphate reductase: BF9343_3443.
(8) Isopentenyl diphosphate <=> Dimethylallyl diphosphate. Reaction R01123. No gene is listed for this step.

Reaction sequence 11 (genes listed for only part of it):
(1) Chorismate <=> Isochorismate (R01717, EC 5.4.4.2). Catalysed by isochorismate synthase: BF9343_1236.
(2) Isochorismate <=> 2-Succinyl-5-enolpyruvyl-6-hydroxy-3-cyclohexene-1-carboxylate. Isochorismate + 2-Oxoglutarate <=> 2-Succinyl-5-enolpyruvyl-6-hydroxy-3-cyclohexene-1-carboxylate + CO2 (R08165, EC 2.2.1.9). Catalysed by 2-succinyl-5-enolpyruvyl-6-hydroxy-3-cyclohexene-1-carboxylate synthase: menD (BF9343_1237).
(3) 2-Succinyl-5-enolpyruvyl-6-hydroxy-3-cyclohexene-1-carboxylate <=> (1R,6R)-6-Hydroxy-2-succinylcyclohexa-2,4-diene-1-carboxylate. Reaction R08166. No gene is listed for this step.
(4) (1R,6R)-6-Hydroxy-2-succinylcyclohexa-2,4-diene-1-carboxylate <=> 2-Succinylbenzoate. Reaction R04031. No gene is listed for this step.
(5) 2-Succinylbenzoate <=> 2-Succinylbenzoyl-CoA. ATP + 2-Succinylbenzoate + CoA <=> AMP + Diphosphate + 2-Succinylbenzoyl-CoA (R04030, EC 6.2.1.26). Catalysed by o-succinylbenzoate---CoA ligase: menE (BF9343_1241).
(6) 2-Succinylbenzoyl-CoA <=> 1,4-Dihydroxy-2-naphthoyl-CoA. 2-Succinylbenzoyl-CoA <=> 1,4-Dihydroxy-2-naphthoyl-CoA + H2O (R07263, EC 4.1.3.36). Catalysed by naphthoate synthase: menB (BF9343_1239).
(7) 1,4-Dihydroxy-2-naphthoyl-CoA <=> 1,4-Dihydroxy-2-naphthoate. Reaction R07262. No gene is listed for this step.
(8) 1,4-Dihydroxy-2-naphthoate + all-trans-Polyprenyl diphosphate <=> Demethylmenaquinol. all-trans-Polyprenyl diphosphate + 1,4-Dihydroxy-2-naphthoate <=> Demethylmenaquinol + Diphosphate + CO2 (R10757, EC 2.5.1.74). Catalysed by 1,4-dihydroxy-2-naphthoate polyprenyltransferase: BF9343_3410.
(9) Demethylmenaquinol <=> Menaquinol. Demethylmenaquinol + S-Adenosyl-L-methionine <=> Menaquinol + S-Adenosyl-L-homocysteine (R09736, EC 2.1.1.163). Catalysed by demethylmenaquinone methyltransferase / 2-methoxy-6-polyprenyl-1,4-benzoquinol methylase: BF9343_0801.

Reaction sequence 12 (genes listed for only part of it):
(1) Phosphoenolpyruvate + D-Erythrose 4-phosphate <=> 2-Dehydro-3-deoxy-D-arabino-heptonate 7-phosphate. Reaction R01826. No gene is listed for this step.
(2) 2-Dehydro-3-deoxy-D-arabino-heptonate 7-phosphate <=> 3-Dehydroquinate. 2-Dehydro-3-deoxy-D-arabino-heptonate 7-phosphate <=> 3-Dehydroquinate + Orthophosphate (R03083, EC 4.2.3.4). Catalysed by 3-dehydroquinate synthase: aroB (BF9343_0638).
(3) 3-Dehydroquinate <=> 3-Dehydroshikimate. 3-Dehydroquinate <=> 3-Dehydroshikimate + H2O (R03084, EC 4.2.1.10). Catalysed by 3-dehydroquinate dehydratase II: aroQ (BF9343_4167).
(4) 3-Dehydroshikimate <=> Shikimate. Reaction R02413. No gene is listed for this step.
(5) Shikimate <=> Shikimate 3-phosphate. ATP + Shikimate <=> ADP + Shikimate 3-phosphate (R02412, EC 2.7.1.71). Catalysed by shikimate kinase: BF9343_0190.
(6) Shikimate 3-phosphate <=> 5-O-(1-Carboxyvinyl)-3-phosphoshikimate. Phosphoenolpyruvate + Shikimate 3-phosphate <=> Orthophosphate + 5-O-(1-Carboxyvinyl)-3-phosphoshikimate (R03460, EC 2.5.1.19). Catalysed by 3-phosphoshikimate 1-carboxyvinyltransferase: aroA (BF9343_0632).
(7) 5-O-(1-Carboxyvinyl)-3-phosphoshikimate <=> Chorismate. 5-O-(1-Carboxyvinyl)-3-phosphoshikimate <=> Chorismate + Orthophosphate (R01714, EC 4.2.3.5). Catalysed by chorismate synthase: aroC (BF9343_3486).

Reaction sequence 13 (genes listed for only part of it):
(1) L-Aspartate <=> 4-Phospho-L-aspartate. Reaction R00480 (BF9343_0502, BF9343_2799, thrA), as in step 1 of reaction sequence 3.
(2) 4-Phospho-L-aspartate <=> L-Aspartate 4-semialdehyde. Reaction R02291 (asd), as in step 2 of reaction sequence 3.
(3) L-Aspartate 4-semialdehyde <=> L-Homoserine. L-Homoserine + NAD+ <=> L-Aspartate 4-semialdehyde + NADH + H+ (R01773, EC 1.1.1.3). Catalysed by bifunctional aspartokinase / homoserine dehydrogenase 1: thrA. Alternatively: L-Homoserine + NADP+ <=> L-Aspartate 4-semialdehyde + NADPH + H+ (R01775, EC 1.1.1.3). Catalysed by bifunctional aspartokinase / homoserine dehydrogenase 1: thrA.
(4) L-Homoserine <=> O-Phospho-L-homoserine. Reaction R01771. No gene is listed for this step.
(5) O-Phospho-L-homoserine <=> L-Threonine. O-Phospho-L-homoserine + H2O <=> L-Threonine + Orthophosphate (R01466, EC 4.2.3.1). Catalysed by threonine synthase: thrC (BF9343_0535).

Reaction sequence 14 (genes listed for only part of it):
(1) L-Glutamate <=> L-Glutamyl-tRNA(Glu). tRNA(Glu) + L-Glutamate + ATP <=> L-Glutamyl-tRNA(Glu) + Diphosphate + AMP (R05578, EC 6.1.1.17, 6.1.1.24). Catalysed by glutamyl-tRNA synthetase: gltX (BF9343_3924).
(2) L-Glutamyl-tRNA(Glu) <=> (S)-4-Amino-5-oxopentanoate. Reaction R04109. No gene is listed for this step.
(3) (S)-4-Amino-5-oxopentanoate <=> 5-Aminolevulinate. Reaction R02272. No gene is listed for this step.
(4) 5-Aminolevulinate <=> Porphobilinogen. Reaction R00036. No gene is listed for this step.
(5) Porphobilinogen <=> Hydroxymethylbilane. Reaction R00084. No gene is listed for this step.
(6) Hydroxymethylbilane <=> Uroporphyrinogen III. Hydroxymethylbilane <=> Uroporphyrinogen III + H2O (R03165, EC 4.2.1.75). Catalysed by uroporphyrinogen-III synthase: BF9343_0074.
(7) Uroporphyrinogen III <=> Coproporphyrinogen III. Uroporphyrinogen III <=> Coproporphyrinogen III + 4 CO2 (R03197, EC 4.1.1.37). Catalysed by uroporphyrinogen decarboxylase: BF9343_2814.
(8) Coproporphyrinogen III <=> Protoporphyrinogen IX. Coproporphyrinogen III + 2 S-Adenosyl-L-methionine <=> Protoporphyrinogen IX + 2 CO2 + 2 L-Methionine + 2 5'-Deoxyadenosine (R06895, EC 1.3.98.3). Catalysed by oxygen-independent coproporphyrinogen III oxidase: BF9343_1859, hemN (BF9343_1901).
(9) Protoporphyrinogen IX <=> Protoporphyrin. Protoporphyrinogen IX + 3 Oxygen <=> Protoporphyrin + 3 Hydrogen peroxide (R03222, EC 1.3.3.4). Catalysed by protoporphyrinogen/coproporphyrinogen III oxidase: BF9343_1900.
(10) Protoporphyrin <=> Heme. Reaction R00310. No gene is listed for this step.

Reaction sequence 15 (genes listed for only part of it):
(1) Acetyl-CoA + Oxaloacetate <=> Citrate. Citrate + CoA <=> Acetyl-CoA + H2O + Oxaloacetate (R00351, EC 2.3.3.1). Catalysed by citrate synthase: BF9343_3448.
(2) Citrate <=> cis-Aconitate. Citrate <=> cis-Aconitate + H2O (R01325, EC 4.2.1.3). Catalysed by aconitate hydratase: acn (BF9343_3450).
(3) cis-Aconitate <=> Isocitrate. Isocitrate <=> cis-Aconitate + H2O (R01900, EC 4.2.1.3). Catalysed by aconitate hydratase: acn.
(4) Isocitrate <=> Glyoxylate. Reaction R00479. No gene is listed for this step.
(5) Acetyl-CoA + Glyoxylate => (S)-Malate. Reaction R00472 or R00473 then R10612. No gene is listed for this step.
(6) (S)-Malate <=> Oxaloacetate. (S)-Malate + NAD+ <=> Oxaloacetate + NADH + H+ (R00342, EC 1.1.1.37). Catalysed by malate dehydrogenase: BF9343_0467, mdh (BF9343_3653).

Reaction sequence 16 (genes listed for only part of it):
(1) Ammonia <=> L-Glutamine. ATP + L-Glutamate + Ammonia <=> ADP + Orthophosphate + L-Glutamine (R00253, EC 6.3.1.2). Catalysed by glutamine synthetase: glnA (BF9343_0916), BF9343_2258.
(2) L-Glutamine <=> Carbamoyl phosphate. 2 ATP + L-Glutamine + HCO3- + H2O <=> 2 ADP + Orthophosphate + L-Glutamate + Carbamoyl phosphate (R00575, EC 6.3.5.5). Catalysed by carbamoyl-phosphate synthase large subunit: carB1 (BF9343_2575), carB2 (BF9343_3706); carbamoyl-phosphate synthase small subunit: carA (BF9343_2576).
(3) Carbamoyl phosphate <=> L-Citrulline. Reaction R01398. No gene is listed for this step.
(4) L-Citrulline <=> N-(L-Arginino)succinate. ATP + L-Citrulline + L-Aspartate <=> AMP + Diphosphate + N-(L-Arginino)succinate (R01954, EC 6.3.4.5). Catalysed by argininosuccinate synthase: argG (BF9343_0461).
(5) N-(L-Arginino)succinate <=> L-Arginine. N-(L-Arginino)succinate <=> Fumarate + L-Arginine (R01086, EC 4.3.2.1). Catalysed by argininosuccinate lyase: argH (BF9343_0439).
(6) L-Arginine <=> CO2 + Ammonia. Reaction R13308. No gene is listed for this step.

Reaction sequence 17:
(1) Chorismate <=> Prephenate (R01715, EC 5.4.99.5). Catalysed by chorismate mutase: BF9343_3616.
(2) Prephenate <=> Phenylpyruvate. Prephenate <=> Phenylpyruvate + H2O + CO2 (R01373, EC 4.2.1.51). Catalysed by prephenate dehydratase: BF9343_3614.
(3) Phenylpyruvate <=> L-Phenylalanine. L-Phenylalanine + 2-Oxoglutarate <=> Phenylpyruvate + L-Glutamate (R00694, EC 2.6.1.1, 2.6.1.9). Catalysed by aspartate aminotransferase: aspC1 (BF9343_0521), BF9343_1521, aspC2 (BF9343_3756); histidinol-phosphate aminotransferase: BF9343_2942.

Reaction sequence 18:
(1) Dimethylallyl diphosphate + Isopentenyl diphosphate <=> Geranyl diphosphate. Dimethylallyl diphosphate + Isopentenyl diphosphate <=> Diphosphate + Geranyl diphosphate (R01658, EC 2.5.1.1). Catalysed by geranylgeranyl diphosphate synthase, type II: BF9343_3440.
(2) Geranyl diphosphate + Isopentenyl diphosphate <=> trans,trans-Farnesyl diphosphate. Geranyl diphosphate + Isopentenyl diphosphate <=> Diphosphate + trans,trans-Farnesyl diphosphate (R02003, EC 2.5.1.10). Catalysed by geranylgeranyl diphosphate synthase, type II: BF9343_3440.
(3) trans,trans-Farnesyl diphosphate + Isopentenyl diphosphate <=> Geranylgeranyl diphosphate. trans,trans-Farnesyl diphosphate + Isopentenyl diphosphate <=> Diphosphate + Geranylgeranyl diphosphate (R02061, EC 2.5.1.29). Catalysed by geranylgeranyl diphosphate synthase, type II: BF9343_3440.

Further reactions:
2-Phosphoglycolate <=> Glycolate. 2-Phosphoglycolate + H2O <=> Glycolate + Orthophosphate (R01334, EC 3.1.3.18). Catalysed by phosphoglycolate phosphatase: BF9343_0764, BF9343_0892, BF9343_1205, BF9343_3211, BF9343_3757.
Hydrogen peroxide <=> Oxygen. 2 Hydrogen peroxide <=> Oxygen + 2 H2O (R00009, EC 1.11.1.6). Catalysed by catalase: katA (BF9343_1136).
Glycine <=> L-Serine. 5,10-Methylenetetrahydrofolate + Glycine + H2O <=> Tetrahydrofolate + L-Serine (R00945, EC 2.1.2.1). Catalysed by glycine hydroxymethyltransferase: glyA (BF9343_2171).
Hydroxypyruvate <=> D-Glycerate. D-Glycerate + NAD+ <=> Hydroxypyruvate + NADH + H+ (R01388, EC 1.1.1.29). Catalysed by glycerate dehydrogenase: BF9343_1861.
Glycine <=> Ammonia. Glycine + Tetrahydrofolate + NAD+ <=> 5,10-Methylenetetrahydrofolate + Ammonia + CO2 + NADH + H+ (R01221, EC 1.4.1.27). Catalysed by glycine cleavage system P protein (glycine dehydrogenase): BF9343_1995; dihydrolipoyl dehydrogenase: pdhD (BF9343_0023), lpd (BF9343_1551); glycine cleavage system T protein (aminomethyltransferase): gcvT (BF9343_1226); glycine cleavage system H protein: BF9343_4054.
2-Methoxy-6-all-trans-polyprenyl-1,4-benzoquinol <=> 5-Methoxy-2-methyl-3-(all-trans-polyprenyl)benzene-1,4-diol. S-Adenosyl-L-methionine + 2-Methoxy-6-all-trans-polyprenyl-1,4-benzoquinol <=> S-Adenosyl-L-homocysteine + 5-Methoxy-2-methyl-3-(all-trans-polyprenyl)benzene-1,4-diol (R09737, EC 2.1.1.201). Catalysed by demethylmenaquinone methyltransferase / 2-methoxy-6-polyprenyl-1,4-benzoquinol methylase: BF9343_0801.
D-Fructose 6-phosphate <=> D-Mannose 6-phosphate. D-Mannose 6-phosphate <=> D-Fructose 6-phosphate (R00772, EC 5.3.1.8). Catalysed by mannose-6-phosphate isomerase: BF9343_1583.
D-Mannose 6-phosphate <=> D-Mannose 1-phosphate (R01818, EC 5.4.2.8). Catalysed by phosphomannomutase: BF9343_3569.
D-Mannose 1-phosphate <=> GDP-mannose. GTP + D-Mannose 1-phosphate <=> Diphosphate + GDP-mannose (R00885, EC 2.7.7.13). Catalysed by mannose-1-phosphate guanylyltransferase: BF9343_2730, BF9343_4017.
Anthraniloyl-CoA <=> 2-Methylquinolin-4-ol. Anthraniloyl-CoA + 2 Malonyl-CoA <=> 2-Methylquinolin-4-ol + 3 CO2 + 3 CoA (R12049, EC 2.3.1.-). Catalysed by acyl carrier protein: acpP (BF9343_0177), BF9343_3030.
Indoleglycerol phosphate <=> Indole. Indoleglycerol phosphate <=> Indole + D-Glyceraldehyde 3-phosphate (R02340, EC 4.2.1.20). Catalysed by tryptophan synthase alpha chain: trpA; tryptophan synthase beta chain: trpB; tryptophan synthase beta chain: trpB.
L-Methionine <=> S-Adenosyl-L-methionine. Orthophosphate + Diphosphate + S-Adenosyl-L-methionine <=> ATP + L-Methionine + H2O (R00177, EC 2.5.1.6). Catalysed by S-adenosylmethionine synthetase: metK (BF9343_0071).
Phosphoenolpyruvate <=> 3-Phosphonopyruvate (R00661, EC 5.4.2.9). Catalysed by phosphoenolpyruvate phosphomutase / 2-hydroxyethylphosphonate cytidylyltransferase: aepX (BF9343_1814).
3-Phosphonopyruvate <=> Phosphonoacetaldehyde. 3-Phosphonopyruvate <=> Phosphonoacetaldehyde + CO2 (R04053, EC 4.1.1.82). Catalysed by phosphonopyruvate decarboxylase: aepY (BF9343_1815).

The pathway described above: Biosynthesis of secondary metabolites - Bacteroides fragilis NCTC 9343
KEGG pathway bfs01110
Class: Pathway map
